One subsystem of Aliivibrio_sp_A23_bc67_testmultiplegenomes (TheMEMOLab/SalmonMicrobialGenomeAtlas_SMGA), a genome-scale metabolic model of an organism or community that the file does not name: 3 reactions and 2 genes.

reaction | equation | compartment | EC | gene rule | PMID
NADH:hydroxylamine oxidoreductase | H2O + NAD+ + Ammonium <-> 2 H+ + Hydroxylamine + NADH | cytosol | - | Aliivibrio_sp._A23_bc67__testmultiplegenomes.RAST.CDS.4018 | -
nitric oxide dioxygenase | NADH + 2 Nitric oxide + 2 O2 -> H+ + NAD+ + 2 Nitrate | cytosol | 1.14.12.17 | Aliivibrio_sp._A23_bc67__testmultiplegenomes.RAST.CDS.486 | -
nitric oxide dioxygenase | NADPH + 2 Nitric oxide + 2 O2 -> H+ + NADP+ + 2 Nitrate | cytosol | 1.14.12.17 | Aliivibrio_sp._A23_bc67__testmultiplegenomes.RAST.CDS.486 | -

Subsystem: Nitrogen metabolism